Teichoic acid biosynthesis - Salmonella enterica subsp. enterica serovar Enteritidis EC20090531
KEGG pathway senq00552
Organism: Salmonella enterica subsp. enterica serovar Enteritidis EC20090531 (Prokaryotes > Bacteria > Enterobacteria > Salmonella)
The steps and any description are KEGG's general ones. This genome's genes are matched to them by orthology.
Class: Metabolism > Glycan biosynthesis and metabolism

Reactions
* di-trans,poly-cis-Undecaprenyl diphosphate => di-trans,poly-cis-Undecaprenyl phosphate. di-trans,poly-cis-Undecaprenyl diphosphate + H2O <=> di-trans,poly-cis-Undecaprenyl phosphate + Orthophosphate (R05627, EC 3.6.1.27). Catalysed by undecaprenyl-diphosphatase: AU40_17470; undecaprenyl-diphosphatase: AU40_04685.
* UDP-N-acetyl-D-glucosamine + di-trans,poly-cis-Undecaprenyl phosphate => N-Acetyl-alpha-D-glucosaminyl-diphospho-ditrans,octacis-undecaprenol. UDP-N-acetyl-D-glucosamine + di-trans,poly-cis-Undecaprenyl phosphate <=> N-Acetyl-alpha-D-glucosaminyl-diphospho-ditrans,octacis-undecaprenol + UMP (R12859, EC 2.7.8.33). Catalysed by UDP-GlcNAc:undecaprenyl-phosphate/decaprenyl-phosphate GlcNAc-1-phosphate transferase: AU40_21435.
